AGORA2 Veillonella sp ACP1: Pyrimidine catabolism
Organism: Veillonella sp ACP1
7 reactions and 5 genes.

- dCMP + H2O + H+ <=> dUMP + Ammonium in the cytosol. DCMP Deaminase (EC 3.5.4.12), encoded by HMPREF1151_RS04285.
- dUMP + H2O => Deoxyuridine + phosphate in the cytosol. 5-Nucleotidase (dUMP) (EC 3.1.3.5, 3.1.3.89), encoded by HMPREF1151_RS03830.
- Deoxycytidine + H2O + H+ => Deoxyuridine + Ammonium in the cytosol. Deoxycytidine Deaminase (EC 3.5.4.5), encoded by HMPREF1151_RS02965.
- dUTP + H2O => dUMP + H+ + Diphosphate in the cytosol. DUTP Diphosphatase (EC 3.6.1.-, 3.6.1.23, 3.6.1.9), encoded by HMPREF1151_RS01785.
- Cytidine + H2O + H+ => Ammonium + Uridine in the cytosol. Cytidine Deaminase (EC 3.5.4.5), encoded by HMPREF1151_RS02965.
- phosphate + Uridine <=> alpha-D-Ribose 1-phosphate + uracil in the cytosol. Pyrimidine-Nucleoside Phosphorylase (Uracil) (EC 2.4.2.2, 2.4.2.3), encoded by HMPREF1151_RS02970.
- cytosine + alpha-D-Ribose 1-phosphate <=> Cytidine + phosphate in the cytosol. pyrimidine nucleoside phosphorylase cytosine (EC 2.4.2.2), encoded by HMPREF1151_RS02970.